One subsystem of 161_or_mb1_mdr_rdr_dp_mb2_lib_bz_fix (JorgeAEP/JorgeEspejel_MasterThesis), a genome-scale metabolic model of an organism or community that the file does not name: 32 reactions and 36 genes.
The model file names no subsystems; reactions are grouped by the subsystem or pathway that their identifiers have in BiGG, VMH, KEGG or MetaCyc, so a group may be only a fragment of its pathway.

1. D-alanine-D-alanine dipeptidase, EC 3.4.13.22
   D-Alanyl-D-alanine + H2O -> 2 D-Alanine  (cytosol)
   Genes: JKJGDJ_03030

2. L-alanyl-gamma-glutamate epimerase, EC 5.1.1.20
   L-alanine-D-glutamate <-> L-alanine-L-glutamate  (cytosol)
   Genes: JKJGDJ_04828

3. L-alanyl-gamma-L-glutamate peptidase, EC 3.4.13.18
   L-alanine-L-glutamate + H2O -> L-Alanine + L-Glutamate  (cytosol)
   Genes: JKJGDJ_01110 or JKJGDJ_01968

4. Murein D,D-endopeptidase (murein3px4p) (periplasm)
   H2O + Two disacharide linked murein units, tripeptide crosslinked tetrapeptide (A2pm->D-ala) (middle of chain) -> Two linked disacharide tetrapeptide and tripeptide murein units (uncrosslinked, middle of chain)  (periplasm)
   Genes: JKJGDJ_00589 or JKJGDJ_01146 or JKJGDJ_01195 or JKJGDJ_02533 or JKJGDJ_03032 or JKJGDJ_04881

5. Murein lytic transglycosylase (murein4p3p) (periplasm)
   Two linked disacharide tetrapeptide and tripeptide murein units (uncrosslinked, middle of chain) -> N-Acetyl-D-glucosamine(anhydrous)N-Acetylmuramyl-tripeptide + N-Acetyl-D-glucosamine(anhydrous)N-Acetylmuramyl-tetrapeptide  (periplasm)
   Genes: JKJGDJ_00229 or JKJGDJ_00762 or JKJGDJ_01454 or JKJGDJ_02816 or JKJGDJ_03840 or JKJGDJ_05108 or JKJGDJ_05495

6. N-Acetyl-D-glucosamine(anhydrous)N-Acetylmuramyl-tripeptide amidase (periplasm)
   N-Acetyl-D-glucosamine(anhydrous)N-Acetylmuramyl-tripeptide + H2O -> L-alanine-D-glutamate-meso-2,6-diaminoheptanedioate + N-Acetyl-D-glucosamine(anhydrous)N-Acetylmuramic acid  (periplasm)
   Genes: JKJGDJ_01073 or JKJGDJ_03021

7. Tripeptide (LalaDgluMdap) transport via ABC system (periplasm)
   L-alanine-D-glutamate-meso-2,6-diaminoheptanedioate [periplasm] + ATP [cytosol] + H2O [cytosol] -> L-alanine-D-glutamate-meso-2,6-diaminoheptanedioate [cytosol] + ADP [cytosol] + H+ [cytosol] + Phosphate [cytosol]
   Genes: JKJGDJ_01657 or JKJGDJ_02507 or JKJGDJ_03484 or (JKJGDJ_00983 and JKJGDJ_02507)

8. UDP-N-acetylmuramate:L-alanyl-gamma-D-glutamyl-meso-diaminopimelate ligase
   L-alanine-D-glutamate-meso-2,6-diaminoheptanedioate + ATP + UDP-N-acetylmuramate -> ADP + H+ + Phosphate + UDP-N-acetylmuramoyl-L-alanyl-D-gamma-glutamyl-meso-2,6-diaminopimelate  (cytosol)
   Genes: JKJGDJ_02408

9. GlcNAc-anhMurNAc transport in via proton symport (periplasm)
   N-Acetyl-D-glucosamine(anhydrous)N-Acetylmuramic acid [periplasm] + H+ [periplasm] -> N-Acetyl-D-glucosamine(anhydrous)N-Acetylmuramic acid [cytosol] + H+ [cytosol]
   Genes: JKJGDJ_03016

10. N-Acetyl-D-glucosamine(anhydrous)N-Acetylmuramyl beta -1,4-N-acetylglucosaminidase
   N-Acetyl-D-glucosamine(anhydrous)N-Acetylmuramic acid + H2O -> N-Acetyl-D-glucosamine + 1,6-anhydrous-N-Acetylmuramate  (cytosol)
   Genes: JKJGDJ_02277

11. N-acetylglucosamine kinase, EC 2.7.1.59
   N-Acetyl-D-glucosamine + ATP -> N-Acetyl-D-glucosamine 6-phosphate + ADP + H+  (cytosol)
   Genes: JKJGDJ_02241 or JKJGDJ_02778 or JKJGDJ_03020

12. 1,6-anhydrous-N-Acetylmuramate kinase
   1,6-anhydrous-N-Acetylmuramate + ATP + H2O -> N-acetylmuramate 6-phosphate + ADP + H+  (cytosol)
   Genes: JKJGDJ_02534

13. GlcNAc-anhMurNAc tripeptide transport in via proton symport (periplasm)
   N-Acetyl-D-glucosamine(anhydrous)N-Acetylmuramyl-tripeptide [periplasm] + H+ [periplasm] -> N-Acetyl-D-glucosamine(anhydrous)N-Acetylmuramyl-tripeptide [cytosol] + H+ [cytosol]
   Genes: JKJGDJ_03016

14. N-Acetyl-D-glucosamine(anhydrous)N-Acetylmuramyl-tripeptide beta -1,4-N-acetylglucosaminidase
   N-Acetyl-D-glucosamine(anhydrous)N-Acetylmuramyl-tripeptide + H2O -> N-Acetyl-D-glucosamine + 1,6-anhydrous-N-Acetylmuramyl-tripeptide  (cytosol)
   Genes: JKJGDJ_02277

15. Anhydrous-N-Acetylmuramyl-tripeptide amidase
   1,6-anhydrous-N-Acetylmuramyl-tripeptide + H2O -> L-alanine-D-glutamate-meso-2,6-diaminoheptanedioate + 1,6-anhydrous-N-Acetylmuramate  (cytosol)

16. N-Acetyl-D-glucosamine(anhydrous)N-Acetylmuramyl-tetrapeptide amidase (periplasm)
   N-Acetyl-D-glucosamine(anhydrous)N-Acetylmuramyl-tetrapeptide + H2O -> L-alanine-D-glutamate-meso-2,6-diaminoheptanedioate-D-alanine + N-Acetyl-D-glucosamine(anhydrous)N-Acetylmuramic acid  (periplasm)
   Genes: JKJGDJ_01073 or JKJGDJ_03021

17. Tetrapeptide (LalaDgluMdapDala) transport via ABC system (periplasm)
   L-alanine-D-glutamate-meso-2,6-diaminoheptanedioate-D-alanine [periplasm] + ATP [cytosol] + H2O [cytosol] -> L-alanine-D-glutamate-meso-2,6-diaminoheptanedioate-D-alanine [cytosol] + ADP [cytosol] + H+ [cytosol] + Phosphate [cytosol]
   Genes: JKJGDJ_01657 or JKJGDJ_02507 or JKJGDJ_03484 or (JKJGDJ_00983 and JKJGDJ_02507)

18. Tetrapeptide L,D-carboxypeptidase
   L-alanine-D-glutamate-meso-2,6-diaminoheptanedioate-D-alanine + H2O -> L-alanine-D-glutamate-meso-2,6-diaminoheptanedioate + D-Alanine  (cytosol)
   Genes: JKJGDJ_01661 or JKJGDJ_03035

19. UDP-N-acetylmuramate:L-alanyl-gamma-D-glutamyl-meso-diaminopimelate-D-alanine ligase
   L-alanine-D-glutamate-meso-2,6-diaminoheptanedioate-D-alanine + ATP + UDP-N-acetylmuramate -> ADP + H+ + Phosphate + UDP-N-acetylmuramoyl-L-alanyl-D-gamma-glutamyl-meso-2,6-diaminopimelate-D-alanine  (cytosol)
   Genes: JKJGDJ_02408

20. UDP-N-acetylmuramoyl-L-alanyl-D-gamma-glutamyl-meso-2,6-diaminopimelate-D-alanine L,D-carboxypeptidase
   H2O + UDP-N-acetylmuramoyl-L-alanyl-D-gamma-glutamyl-meso-2,6-diaminopimelate-D-alanine -> D-Alanine + UDP-N-acetylmuramoyl-L-alanyl-D-gamma-glutamyl-meso-2,6-diaminopimelate  (cytosol)
   Genes: JKJGDJ_01661 or JKJGDJ_03035

21. GlcNAc-anhMurNAc tetrapeptide transport in via proton symport (periplasm)
   N-Acetyl-D-glucosamine(anhydrous)N-Acetylmuramyl-tetrapeptide [periplasm] + H+ [periplasm] -> N-Acetyl-D-glucosamine(anhydrous)N-Acetylmuramyl-tetrapeptide [cytosol] + H+ [cytosol]
   Genes: JKJGDJ_03016

22. N-Acetyl-D-glucosamine(anhydrous)N-Acetylmuramyl-tetrapeptide L,D-carboxypeptidase
   N-Acetyl-D-glucosamine(anhydrous)N-Acetylmuramyl-tetrapeptide + H2O -> D-Alanine + N-Acetyl-D-glucosamine(anhydrous)N-Acetylmuramyl-tripeptide  (cytosol)
   Genes: JKJGDJ_01661 or JKJGDJ_03035

23. N-Acetyl-D-glucosamine(anhydrous)N-Acetylmuramyl-tetrapeptide beta -1,4-N-acetylglucosaminidase
   N-Acetyl-D-glucosamine(anhydrous)N-Acetylmuramyl-tetrapeptide + H2O -> N-Acetyl-D-glucosamine + 1,6-anhydrous-N-Acetylmuramyl-tetrapeptide  (cytosol)
   Genes: JKJGDJ_02277

24. Anhydrous-N-Acetylmuramyl-tetrapeptide L,D-carboxypeptidase
   1,6-anhydrous-N-Acetylmuramyl-tetrapeptide + H2O -> D-Alanine + 1,6-anhydrous-N-Acetylmuramyl-tripeptide  (cytosol)
   Genes: JKJGDJ_01661 or JKJGDJ_03035

25. Murein D,D-endopeptidase (murein5px4p) (periplasm)
   H2O + Two disacharide linked murein units, pentapeptide crosslinked tetrapeptide (A2pm->D-ala) (middle of chain) -> Two linked disacharide pentapeptide and tetrapeptide murein units (uncrosslinked, middle of chain)  (periplasm)
   Genes: JKJGDJ_00589 or JKJGDJ_01146 or JKJGDJ_01195 or JKJGDJ_02533 or JKJGDJ_03032 or JKJGDJ_04881

26. Murein D,D-endopeptidase (murein4px4px4p) (periplasm)
   H2O + Three disacharide linked murein units (tetrapeptide crosslinked tetrapeptide (A2pm->D-ala) & tetrapeptide corsslinked tetrapeptide (A2pm->D-ala)) (middle of chain) -> Three disacharide linked murein units (tetrapeptide crosslinked tetrapeptide (A2pm->D-ala), one uncrosslinked tetrapaptide) (middle of chain)  (periplasm)
   Genes: JKJGDJ_00589 or JKJGDJ_01146 or JKJGDJ_01195 or JKJGDJ_02533 or JKJGDJ_03032 or JKJGDJ_04881

27. Murein lytic transglycosylase (murein4px4p4p) (periplasm)
   Three disacharide linked murein units (tetrapeptide crosslinked tetrapeptide (A2pm->D-ala), one uncrosslinked tetrapaptide) (middle of chain) -> N-Acetyl-D-glucosamine(anhydrous)N-Acetylmuramyl-tetrapeptide + Two disacharide linked murein units, tetrapeptide corsslinked tetrapeptide (A2pm->D-ala) (middle of chain)  (periplasm)
   Genes: JKJGDJ_00229 or JKJGDJ_00762 or JKJGDJ_01454 or JKJGDJ_02816 or JKJGDJ_03840 or JKJGDJ_05108 or JKJGDJ_05495

28. Murein D,D-endopeptidase (murein4px4p) (periplasm)
   H2O + Two disacharide linked murein units, tetrapeptide corsslinked tetrapeptide (A2pm->D-ala) (middle of chain) -> Two linked disacharide tetrapeptide murein units (uncrosslinked, middle of chain)  (periplasm)
   Genes: JKJGDJ_00589 or JKJGDJ_01146 or JKJGDJ_01195 or JKJGDJ_02533 or JKJGDJ_03032 or JKJGDJ_04881

29. Murein lytic transglycosylase (murein4p4p) (periplasm)
   Two linked disacharide tetrapeptide murein units (uncrosslinked, middle of chain) -> 2 N-Acetyl-D-glucosamine(anhydrous)N-Acetylmuramyl-tetrapeptide  (periplasm)
   Genes: JKJGDJ_00229 or JKJGDJ_00762 or JKJGDJ_01454 or JKJGDJ_02816 or JKJGDJ_03840 or JKJGDJ_05108 or JKJGDJ_05495

30. Murein L,D-endopeptidase (murein3px3p) (periplasm)
   H2O + Two disacharide linked murein units, tripeptide crosslinked tripeptide (A2pm->A2pm) (middle of chain) -> Two linked disacharide tripeptide murein units (uncrosslinked, middle of chain)  (periplasm)
   Genes: JKJGDJ_00579 or JKJGDJ_03577 or JKJGDJ_03631 or JKJGDJ_04130

31. Murein lytic transglycosylase (murein3p3p) (periplasm)
   Two linked disacharide tripeptide murein units (uncrosslinked, middle of chain) -> 2 N-Acetyl-D-glucosamine(anhydrous)N-Acetylmuramyl-tripeptide  (periplasm)
   Genes: JKJGDJ_00229 or JKJGDJ_00762 or JKJGDJ_01454 or JKJGDJ_02816 or JKJGDJ_03840 or JKJGDJ_05108 or JKJGDJ_05495

32. Murein L,D-endopeptidase (murein5px3p) (periplasm)
   H2O + Two disacharide linked murein units, pentapeptide corsslinked tripeptide (A2pm->A2pm) (middle of chain) -> Two linked disacharide pentapeptide and tripeptide murein units (uncrosslinked, middle of chain)  (periplasm)
   Genes: JKJGDJ_00579 or JKJGDJ_03577 or JKJGDJ_03631 or JKJGDJ_04130

Subsystem: Murein Recycling